# Methane metabolism - Brucella abortus NCTC 10505
KEGG pathway babc00680
Organism: Brucella abortus NCTC 10505 (Prokaryotes > Bacteria > Alphaproteobacteria > Brucella)
The steps and any description are KEGG's general ones. This genome's genes are matched to them by orthology.
Class: Metabolism > Energy metabolism

Methane is metabolized principally by methanotrophs and methanogens in the global carbon cycle. Methanotrophs consume methane as the only source of carbon, while methanogens produce methane as a metabolic byproduct. Methylotrophs, which are microorganisms that can obtain energy for growth by oxidizing one-carbon compounds, such as methanol and methane, are situated between methanotrophs and methanogens. Methanogens can obtain energy for growth by converting a limited number of substrates to methane under anaerobic conditions. Three types of methanogenic pathways are known: CO2 to methane, methanol to methane, and acetate to methane. Methanogens use 2-mercaptoethanesulfonate (CoM; coenzyme M) as the terminal methyl carrier in methanogenesis and have four enzymes for CoM biosynthesis. Coenzyme B-Coenzyme M heterodisulfide reductase (Hdr), requiring for the final reaction steps of methanogenic pathway, is divided into two types: cytoplasmic HdrABC in most methanogens and membrane-bound HdrED in Methanosarcina species. In methanotrophs and methyltrophs methane is oxidized to form formaldehyde, which is at the diverging point for further oxidation to CO2 for energy source and assimilation for biosynthesis. There are three pathways that convert formaldehyde to C2 or C3 compounds: serine pathway, ribulose monophosphate pathway, and xylulose monophosphate pathway. The first two pathways are found in prokaryotes and the third is found in yeast. As a special case of methylotrophs, various amines can be used as carbon sources in trimethylamine metabolism.

## Serine biosynthesis, glycerate-3P => serine (module M00020, complete in this genome)
Step 1: 3-Phospho-D-glycerate => 3-Phosphonooxypyruvate. 3-Phospho-D-glycerate + NAD+ <=> 3-Phosphonooxypyruvate + NADH + H+ (R01513, EC 1.1.1.95). Catalysed by D-3-phosphoglycerate dehydrogenase / 2-oxoglutarate reductase: DO78_2309, serA (DO78_1556).
Step 2: 3-Phosphonooxypyruvate => O-Phospho-L-serine. O-Phospho-L-serine + 2-Oxoglutarate <=> 3-Phosphonooxypyruvate + L-Glutamate (R04173, EC 2.6.1.52). Catalysed by phosphoserine aminotransferase: DO78_1557.
Step 3: O-Phospho-L-serine => L-Serine. O-Phospho-L-serine + H2O <=> L-Serine + Orthophosphate (R00582, EC 3.1.3.3). Catalysed by phosphoserine phosphatase: serB (DO78_1282).

## Formaldehyde assimilation, xylulose monophosphate pathway (module M00344, partly present)
Step 1: Formaldehyde => Glycerone. Reaction R01440. No gene is listed for this step.
Step 2: Glycerone => Glycerone phosphate. Reaction R01011. No gene is listed for this step.
Step 3: Glycerone phosphate <=> D-Fructose 1,6-bisphosphate. D-Fructose 1,6-bisphosphate <=> Glycerone phosphate + D-Glyceraldehyde 3-phosphate (R01068, EC 4.1.2.13). Catalysed by fructose-bisphosphate aldolase, class II: fba (DO78_2695).
Step 4: D-Fructose 1,6-bisphosphate => D-Fructose 6-phosphate. D-Fructose 1,6-bisphosphate + H2O <=> D-Fructose 6-phosphate + Orthophosphate (R00762, EC 3.1.3.11). Catalysed by fructose-1,6-bisphosphatase I: DO78_2696; fructose-1,6-bisphosphatase II / sedoheptulose-1,7-bisphosphatase: glpX (DO78_1173).

## Further reactions
Glycine => L-Serine. 5,10-Methylenetetrahydrofolate + Glycine + H2O <=> Tetrahydrofolate + L-Serine (R00945, EC 2.1.2.1). Catalysed by glycine hydroxymethyltransferase: DO78_687.
D-Glycerate => 2-Phospho-D-glycerate. D-Glycerate + ATP <=> 2-Phospho-D-glycerate + ADP (R08572, EC 2.7.1.165). Catalysed by glycerate 2-kinase: DO78_308.
2-Phospho-D-glycerate <=> Phosphoenolpyruvate. 2-Phospho-D-glycerate <=> Phosphoenolpyruvate + H2O (R00658, EC 4.2.1.11). Catalysed by enolase 1/2/3: eno (DO78_1043).
Oxaloacetate => (S)-Malate. (S)-Malate + NAD+ <=> Oxaloacetate + NADH + H+ (R00342, EC 1.1.1.37). Catalysed by malate dehydrogenase: mdh (DO78_1774).
Acetate <=> Acetyl phosphate. ATP + Acetate <=> ADP + Acetyl phosphate (R00315, EC 2.7.2.1). Catalysed by acetate kinase: ackA (DO78_2263).
Acetate <=> Acetyl-CoA. ATP + Acetate + CoA <=> AMP + Diphosphate + Acetyl-CoA (R00235, EC 6.2.1.1). Catalysed by acetyl-CoA synthetase: DO78_2306, acs (DO78_1664).
(2R)-3-Sulfolactate => 3-Sulfopyruvate. (2R)-3-Sulfolactate + NAD+ <=> 3-Sulfopyruvate + NADH + H+ (R07136, EC 1.1.1.37). Catalysed by malate dehydrogenase: mdh.
L-Serine => 5,10-Methylenetetrahydromethanopterin. L-Serine + 5,6,7,8-Tetrahydromethanopterin <=> 5,10-Methylenetetrahydromethanopterin + Glycine + H2O (R09099, EC 2.1.2.1). Catalysed by glycine hydroxymethyltransferase: DO78_687.
2-Phospho-D-glycerate <=> 3-Phospho-D-glycerate (R01518, EC 5.4.2.11). Catalysed by 2,3-bisphosphoglycerate-dependent phosphoglycerate mutase: gpm1 (DO78_2871).
S-(Hydroxymethyl)glutathione => S-Formylglutathione. S-(Hydroxymethyl)glutathione + NAD+ <=> S-Formylglutathione + NADH + H+ (R06983, EC 1.1.1.284). Catalysed by S-(hydroxymethyl)glutathione dehydrogenase / alcohol dehydrogenase: DO78_58.
S-Formylglutathione => Formate. S-Formylglutathione + H2O <=> Formate + Glutathione (R00527, EC 3.1.2.12). Catalysed by S-formylglutathione hydrolase: fghA (DO78_54).

## Modules complete in this genome
Serine biosynthesis, glycerate-3P => serine (M00020)
